pcSecPichia_NG (edkerk/pcSecYeastSpecies): Alternate Carbon Metabolism
Organism: Komagataella phaffii GS115
5 reactions.
The model file names no subsystems; reactions are grouped by the subsystem or pathway that their identifiers have in BiGG, VMH, KEGG or MetaCyc, so a group may be only a fragment of its pathway.

- ATP + D-Fructose 1-phosphate -> H+ + ADP + D-Fructose 1,6-bisphosphate in the cytoplasm. fructose-1-phosphate kinase (EC 2.7.1.56), no gene assigned.
- H2O + Trehalose -> 2 D-Glucose in the vacuole. alpha,alpha-trehalase (vacuolar) (EC 3.2.1.28), no gene assigned.
- NAD+ + Glycerol <-> H+ + NADH + D-Glyceraldehyde in the cytoplasm. alcohol dehydrogenase (glycerol) (EC 1.1.1.21, 1.1.1.72), no gene assigned.
- H2O + Cytidine -> Cytosine + D-Ribose in the cytoplasm. Cytidine hydrolase (EC 3.2.2.3, 3.2.2.8), no gene assigned.
- H2O + D-Ribulose 5-phosphate -> Phosphate + D-ribulose in the cytoplasm. Ribulose 5-phosphatase, no gene assigned.